Biosynthesis of amino acids - Chitinophaga sancti
KEGG pathway csac01230
Organism: Chitinophaga sancti (Prokaryotes > Bacteria > Bacteroidota > Chitinophaga)
Genes are placed on KEGG's reference pathway by orthology. The organism may not use every step.
Class: Pathway map

This map presents a modular architecture of the biosynthesis pathways of twenty amino acids, which may be viewed as consisting of the core part and its extensions. The core part is the KEGG module for conversion of three-carbon compounds from glyceraldehyde-3P to pyruvate, together with the pathways around serine and glycine. This KEGG module is the most conserved one in the KEGG MODULE database and is found in almost all the completely sequenced genomes. The extensions are the pathways containing the reaction modules RM001, RM033, RM032, and RM002 for biosynthesis of branched-chain amino acids (left) and basic amino acids (bottom), and the pathways for biosynthesis of histidine and aromatic amino acids (top right). It is interesting to note that the so-called essential amino acids that cannot be synthesized in human and other organisms generally appear in these extensions. Furthermore, the bottom extension of basic amino acids appears to be most divergent containing multiple pathways for lysine biosynthesis and multiple gene sets for arginine biosynthesis.

Valine/isoleucine biosynthesis, pyruvate => valine / 2-oxobutanoate => isoleucine (module M00019, complete in this genome):
(1) Pyruvate => (S)-2-Acetolactate. (S)-2-Acetolactate + CO2 <=> 2 Pyruvate (R00226, EC 2.2.1.6). Catalysed by acetolactate synthase I/II/III large subunit: ilvB (SIO70_10990); acetolactate synthase I/III small subunit: ilvN (SIO70_10995).
(2) (S)-2-Acetolactate <=> 3-Hydroxy-3-methyl-2-oxobutanoic acid (R05071, EC 1.1.1.86). Catalysed by ketol-acid reductoisomerase: ilvC (SIO70_19235).
(3) 3-Hydroxy-3-methyl-2-oxobutanoic acid => (R)-2,3-Dihydroxy-3-methylbutanoate. (R)-2,3-Dihydroxy-3-methylbutanoate + NADP+ <=> 3-Hydroxy-3-methyl-2-oxobutanoic acid + NADPH + H+ (R04440, EC 1.1.1.86). Catalysed by ketol-acid reductoisomerase: ilvC.
  Alternative to steps 2-3: (S)-2-Acetolactate => (R)-2,3-Dihydroxy-3-methylbutanoate. (R)-2,3-Dihydroxy-3-methylbutanoate + NADP+ <=> (S)-2-Acetolactate + NADPH + H+ (R04439, EC 1.1.1.86). Catalysed by ketol-acid reductoisomerase: ilvC.
(4) (R)-2,3-Dihydroxy-3-methylbutanoate => 3-Methyl-2-oxobutanoic acid. (R)-2,3-Dihydroxy-3-methylbutanoate <=> 3-Methyl-2-oxobutanoic acid + H2O (R04441, EC 4.2.1.9). Catalysed by dihydroxy-acid dehydratase: ilvD (SIO70_10985).
(5) 3-Methyl-2-oxobutanoic acid <=> L-Valine. L-Valine + 2-Oxoglutarate <=> 3-Methyl-2-oxobutanoic acid + L-Glutamate (R01214, EC 2.6.1.42). Catalysed by branched-chain amino acid aminotransferase: SIO70_09205, SIO70_10980, SIO70_31670.
(6) New starting compound: 2-Oxobutanoate => (S)-2-Aceto-2-hydroxybutanoate. Pyruvate + 2-Oxobutanoate <=> (S)-2-Aceto-2-hydroxybutanoate + CO2 (R08648, EC 2.2.1.6). Catalysed by acetolactate synthase I/II/III large subunit: ilvB; acetolactate synthase I/III small subunit: ilvN.
(7) (S)-2-Aceto-2-hydroxybutanoate <=> (R)-3-Hydroxy-3-methyl-2-oxopentanoate (R05069, EC 1.1.1.86). Catalysed by ketol-acid reductoisomerase: ilvC.
(8) (R)-3-Hydroxy-3-methyl-2-oxopentanoate => (R)-2,3-Dihydroxy-3-methylpentanoate. (R)-2,3-Dihydroxy-3-methylpentanoate + NADP+ <=> (R)-3-Hydroxy-3-methyl-2-oxopentanoate + NADPH + H+ (R05068, EC 1.1.1.86). Catalysed by ketol-acid reductoisomerase: ilvC.
(9) (R)-2,3-Dihydroxy-3-methylpentanoate => (S)-3-Methyl-2-oxopentanoic acid. (R)-2,3-Dihydroxy-3-methylpentanoate <=> (S)-3-Methyl-2-oxopentanoic acid + H2O (R05070, EC 4.2.1.9). Catalysed by dihydroxy-acid dehydratase: ilvD.
(10) (S)-3-Methyl-2-oxopentanoic acid <=> L-Isoleucine. L-Isoleucine + 2-Oxoglutarate <=> (S)-3-Methyl-2-oxopentanoic acid + L-Glutamate (R02199, EC 2.6.1.42). Catalysed by branched-chain amino acid aminotransferase: SIO70_09205, SIO70_10980, SIO70_31670.

Lysine biosynthesis, DAP aminotransferase pathway, aspartate => lysine (module M00527, complete in this genome):
(1) L-Aspartate => 4-Phospho-L-aspartate. ATP + L-Aspartate <=> ADP + 4-Phospho-L-aspartate (R00480, EC 2.7.2.4). Catalysed by aspartate kinase: SIO70_17315, SIO70_31210; bifunctional aspartokinase / homoserine dehydrogenase 1: thrA (SIO70_17220).
(2) 4-Phospho-L-aspartate => L-Aspartate 4-semialdehyde. L-Aspartate 4-semialdehyde + Orthophosphate + NADP+ <=> 4-Phospho-L-aspartate + NADPH + H+ (R02291, EC 1.2.1.11). Catalysed by aspartate-semialdehyde dehydrogenase: SIO70_04110.
(3) L-Aspartate 4-semialdehyde => (2S,4S)-4-Hydroxy-2,3,4,5-tetrahydrodipicolinate. L-Aspartate 4-semialdehyde + Pyruvate <=> (2S,4S)-4-Hydroxy-2,3,4,5-tetrahydrodipicolinate + H2O (R10147, EC 4.3.3.7). Catalysed by 4-hydroxy-tetrahydrodipicolinate synthase: dapA (SIO70_29645).
(4) (2S,4S)-4-Hydroxy-2,3,4,5-tetrahydrodipicolinate => 2,3,4,5-Tetrahydrodipicolinate. 2,3,4,5-Tetrahydrodipicolinate + NAD+ + H2O <=> (2S,4S)-4-Hydroxy-2,3,4,5-tetrahydrodipicolinate + NADH + H+ (R04198, EC 1.17.1.8). Catalysed by 4-hydroxy-tetrahydrodipicolinate reductase: dapB (SIO70_11515). Alternatively: 2,3,4,5-Tetrahydrodipicolinate + NADP+ + H2O <=> (2S,4S)-4-Hydroxy-2,3,4,5-tetrahydrodipicolinate + NADPH + H+ (R04199, EC 1.17.1.8). Catalysed by 4-hydroxy-tetrahydrodipicolinate reductase: dapB.
(5) 2,3,4,5-Tetrahydrodipicolinate => LL-2,6-Diaminoheptanedioate. LL-2,6-Diaminoheptanedioate + 2-Oxoglutarate <=> 2,3,4,5-Tetrahydrodipicolinate + L-Glutamate + H2O (R07613, EC 2.6.1.83). Catalysed by LL-diaminopimelate aminotransferase: SIO70_11070.
(6) LL-2,6-Diaminoheptanedioate <=> meso-2,6-Diaminoheptanedioate (R02735, EC 5.1.1.7). Catalysed by diaminopimelate epimerase: dapF (SIO70_18650).
(7) meso-2,6-Diaminoheptanedioate => L-Lysine. meso-2,6-Diaminoheptanedioate <=> L-Lysine + CO2 (R00451, EC 4.1.1.20). Catalysed by diaminopimelate decarboxylase: lysA (SIO70_08285).

Histidine biosynthesis, PRPP => histidine (module M00026, complete in this genome):
(1) 5-Phospho-alpha-D-ribose 1-diphosphate => 1-(5-Phospho-D-ribosyl)-ATP. 1-(5-Phospho-D-ribosyl)-ATP + Diphosphate <=> ATP + 5-Phospho-alpha-D-ribose 1-diphosphate (R01071, EC 2.4.2.17). Catalysed by ATP phosphoribosyltransferase: hisG (SIO70_10500).
(2) 1-(5-Phospho-D-ribosyl)-ATP => Phosphoribosyl-AMP. 1-(5-Phospho-D-ribosyl)-ATP + H2O <=> Phosphoribosyl-AMP + Diphosphate (R04035, EC 3.6.1.31). Catalysed by phosphoribosyl-AMP cyclohydrolase / phosphoribosyl-ATP pyrophosphohydrolase: hisIE (SIO70_10570).
(3) Phosphoribosyl-AMP => 5-(5-Phospho-D-ribosylaminoformimino)-1-(5-phosphoribosyl)-imidazole-4-carboxamide. Phosphoribosyl-AMP + H2O <=> 5-(5-Phospho-D-ribosylaminoformimino)-1-(5-phosphoribosyl)-imidazole-4-carboxamide (R04037, EC 3.5.4.19). Catalysed by phosphoribosyl-AMP cyclohydrolase / phosphoribosyl-ATP pyrophosphohydrolase: hisIE.
(4) 5-(5-Phospho-D-ribosylaminoformimino)-1-(5-phosphoribosyl)-imidazole-4-carboxamide <=> N-(5'-Phospho-D-1'-ribulosylformimino)-5-amino-1-(5''-phospho-D-ribosyl)-4-imidazolecarboxamide (R04640, EC 5.3.1.16). Catalysed by phosphoribosylformimino-5-aminoimidazole carboxamide ribotide isomerase: hisA (SIO70_10560).
(5) N-(5'-Phospho-D-1'-ribulosylformimino)-5-amino-1-(5''-phospho-D-ribosyl)-4-imidazolecarboxamide => D-erythro-1-(Imidazol-4-yl)glycerol 3-phosphate. N-(5'-Phospho-D-1'-ribulosylformimino)-5-amino-1-(5''-phospho-D-ribosyl)-4-imidazolecarboxamide + L-Glutamine <=> D-erythro-1-(Imidazol-4-yl)glycerol 3-phosphate + 1-(5'-Phosphoribosyl)-5-amino-4-imidazolecarboxamide + L-Glutamate (R04558, EC 4.3.2.10). Catalysed by imidazole glycerol-phosphate synthase subunit HisF: hisF (SIO70_10565); imidazole glycerol-phosphate synthase subunit HisH: hisH (SIO70_10555).
(6) D-erythro-1-(Imidazol-4-yl)glycerol 3-phosphate => 3-(Imidazol-4-yl)-2-oxopropyl phosphate. D-erythro-1-(Imidazol-4-yl)glycerol 3-phosphate <=> 3-(Imidazol-4-yl)-2-oxopropyl phosphate + H2O (R03457, EC 4.2.1.19). Catalysed by imidazoleglycerol-phosphate dehydratase / histidinol-phosphatase: hisB (SIO70_10515).
(7) 3-(Imidazol-4-yl)-2-oxopropyl phosphate => L-Histidinol phosphate. L-Histidinol phosphate + 2-Oxoglutarate <=> 3-(Imidazol-4-yl)-2-oxopropyl phosphate + L-Glutamate (R03243, EC 2.6.1.9). Catalysed by histidinol-phosphate aminotransferase: SIO70_01130, hisC (SIO70_10510).
(8) L-Histidinol phosphate => L-Histidinol. L-Histidinol phosphate + H2O <=> L-Histidinol + Orthophosphate (R03013, EC 3.1.3.15). Catalysed by imidazoleglycerol-phosphate dehydratase / histidinol-phosphatase: hisB.
(9) L-Histidinol => L-Histidinal. L-Histidinol + NAD+ <=> L-Histidinal + NADH + H+ (R03012, EC 1.1.1.23). Catalysed by histidinol dehydrogenase: hisD (SIO70_10505).
(10) L-Histidinal => L-Histidine. L-Histidinal + H2O + NAD+ <=> L-Histidine + NADH + H+ (R01163, EC 1.1.1.23). Catalysed by histidinol dehydrogenase: hisD.

Tryptophan biosynthesis, chorismate => tryptophan (module M00023, complete in this genome):
(1) Chorismate => Anthranilate. Chorismate + Ammonia <=> Anthranilate + Pyruvate + H2O (R00985, EC 4.1.3.27). Catalysed by anthranilate synthase component I: SIO70_10520; anthranilate synthase component II: SIO70_10525. Alternatively: Chorismate + L-Glutamine <=> Anthranilate + Pyruvate + L-Glutamate (R00986, EC 4.1.3.27). Catalysed by anthranilate synthase component I: SIO70_10520; anthranilate synthase component II: SIO70_10525.
(2) Anthranilate => N-(5-Phospho-D-ribosyl)anthranilate. N-(5-Phospho-D-ribosyl)anthranilate + Diphosphate <=> Anthranilate + 5-Phospho-alpha-D-ribose 1-diphosphate (R01073, EC 2.4.2.18). Catalysed by anthranilate phosphoribosyltransferase: trpD (SIO70_10530).
(3) N-(5-Phospho-D-ribosyl)anthranilate <=> 1-(2-Carboxyphenylamino)-1-deoxy-D-ribulose 5-phosphate (R03509, EC 5.3.1.24). Catalysed by phosphoribosylanthranilate isomerase: SIO70_10540.
(4) 1-(2-Carboxyphenylamino)-1-deoxy-D-ribulose 5-phosphate => Indoleglycerol phosphate. 1-(2-Carboxyphenylamino)-1-deoxy-D-ribulose 5-phosphate <=> Indoleglycerol phosphate + CO2 + H2O (R03508, EC 4.1.1.48). Catalysed by indole-3-glycerol phosphate synthase: trpC (SIO70_10535).
(5) Indoleglycerol phosphate => L-Tryptophan. L-Serine + Indoleglycerol phosphate <=> L-Tryptophan + D-Glyceraldehyde 3-phosphate + H2O (R02722, EC 4.2.1.20). Catalysed by tryptophan synthase alpha chain: trpA (SIO70_10550); tryptophan synthase beta chain: trpB (SIO70_10545).

Glycolysis, core module involving three-carbon compounds (module M00002, complete in this genome):
(1) Glycerone phosphate <=> D-Glyceraldehyde 3-phosphate. D-Glyceraldehyde 3-phosphate <=> Glycerone phosphate (R01015, EC 5.3.1.1). Catalysed by triosephosphate isomerase (TIM): tpiA (SIO70_27335).
(2) D-Glyceraldehyde 3-phosphate <=> 3-Phospho-D-glyceroyl phosphate. D-Glyceraldehyde 3-phosphate + Orthophosphate + NAD+ <=> 3-Phospho-D-glyceroyl phosphate + NADH + H+ (R01061, EC 1.2.1.12). Catalysed by glyceraldehyde 3-phosphate dehydrogenase (phosphorylating): gap (SIO70_08225), gap (SIO70_16830).
(3) 3-Phospho-D-glyceroyl phosphate <=> 3-Phospho-D-glycerate. ATP + 3-Phospho-D-glycerate <=> ADP + 3-Phospho-D-glyceroyl phosphate (R01512, EC 2.7.2.3). Catalysed by phosphoglycerate kinase: SIO70_08230.
(4) 3-Phospho-D-glycerate <=> 2-Phospho-D-glycerate. 2-Phospho-D-glycerate <=> 3-Phospho-D-glycerate (R01518, EC 5.4.2.11, 5.4.2.12). Catalysed by 2,3-bisphosphoglycerate-dependent phosphoglycerate mutase: gpmA (SIO70_23805); 2,3-bisphosphoglycerate-independent phosphoglycerate mutase: gpmI (SIO70_03805).
(5) 2-Phospho-D-glycerate <=> Phosphoenolpyruvate. 2-Phospho-D-glycerate <=> Phosphoenolpyruvate + H2O (R00658, EC 4.2.1.11). Catalysed by enolase 1/2/3: eno (SIO70_07150).
(6) Phosphoenolpyruvate => Pyruvate. ATP + Pyruvate <=> ADP + Phosphoenolpyruvate (R00200, EC 2.7.1.40). Catalysed by pyruvate kinase: pyk (SIO70_12545).

Threonine biosynthesis, aspartate => homoserine => threonine (module M00018, complete in this genome):
(1) L-Aspartate => 4-Phospho-L-aspartate. Reaction R00480 (SIO70_17315, SIO70_31210, thrA), as in step 1 of module M00527.
(2) 4-Phospho-L-aspartate => L-Aspartate 4-semialdehyde. Reaction R02291 (SIO70_04110), as in step 2 of module M00527.
(3) L-Aspartate 4-semialdehyde => L-Homoserine. L-Homoserine + NAD+ <=> L-Aspartate 4-semialdehyde + NADH + H+ (R01773, EC 1.1.1.3). Catalysed by homoserine dehydrogenase: SIO70_11170; bifunctional aspartokinase / homoserine dehydrogenase 1: thrA. Alternatively: L-Homoserine + NADP+ <=> L-Aspartate 4-semialdehyde + NADPH + H+ (R01775, EC 1.1.1.3). Catalysed by homoserine dehydrogenase: SIO70_11170; bifunctional aspartokinase / homoserine dehydrogenase 1: thrA.
(4) L-Homoserine => O-Phospho-L-homoserine. ATP + L-Homoserine <=> ADP + O-Phospho-L-homoserine (R01771, EC 2.7.1.39). Catalysed by homoserine kinase: SIO70_17215.
(5) O-Phospho-L-homoserine => L-Threonine. O-Phospho-L-homoserine + H2O <=> L-Threonine + Orthophosphate (R01466, EC 4.2.3.1). Catalysed by threonine synthase: SIO70_14015, thrC (SIO70_17210).

Pentose phosphate pathway, non-oxidative phase, fructose-6P => ribose-5P (module M00007, complete in this genome):
(1) D-Fructose 6-phosphate + D-Glyceraldehyde 3-phosphate <=> D-Erythrose 4-phosphate + D-Xylulose 5-phosphate (R01067, EC 2.2.1.1). Catalysed by transketolase: SIO70_02550, SIO70_03440, tkt (SIO70_27895).
(2) D-Erythrose 4-phosphate + D-Fructose 6-phosphate <=> Sedoheptulose 7-phosphate + D-Glyceraldehyde 3-phosphate. Sedoheptulose 7-phosphate + D-Glyceraldehyde 3-phosphate <=> D-Erythrose 4-phosphate + D-Fructose 6-phosphate (R08575, EC 2.2.1.2). Catalysed by transaldolase: fsa (SIO70_09565).
(3) Sedoheptulose 7-phosphate + D-Glyceraldehyde 3-phosphate <=> D-Ribose 5-phosphate + D-Xylulose 5-phosphate (R01641, EC 2.2.1.1). Catalysed by transketolase: SIO70_02550, SIO70_03440, tkt.
(4) D-Xylulose 5-phosphate <=> D-Ribulose 5-phosphate. D-Ribulose 5-phosphate <=> D-Xylulose 5-phosphate (R01529, EC 5.1.3.1). Catalysed by ribulose-phosphate 3-epimerase: rpe (SIO70_17200).
(5) D-Ribulose 5-phosphate <=> D-Ribose 5-phosphate. D-Ribose 5-phosphate <=> D-Ribulose 5-phosphate (R01056, EC 5.3.1.6). Catalysed by ribose 5-phosphate isomerase A: rpiA (SIO70_05140); ribose 5-phosphate isomerase B: rpiB (SIO70_06240).

Formaldehyde assimilation, ribulose monophosphate pathway (module M00345, complete in this genome):
(1) D-Ribulose 5-phosphate + Formaldehyde <=> D-arabino-Hex-3-ulose 6-phosphate (R05338, EC 4.1.2.43). Catalysed by 3-hexulose-6-phosphate synthase: hxlA (SIO70_15200).
(2) D-arabino-Hex-3-ulose 6-phosphate <=> D-Fructose 6-phosphate (R05339, EC 5.3.1.27). Catalysed by 6-phospho-3-hexuloisomerase: hxlB (SIO70_15195).
(3) D-Fructose 6-phosphate <=> D-Fructose 1,6-bisphosphate. ATP + D-Fructose 6-phosphate <=> ADP + D-Fructose 1,6-bisphosphate (R00756, EC 2.7.1.11). Catalysed by 6-phosphofructokinase 1: pfkA (SIO70_12550); 6-phosphofructokinase 2: SIO70_19090.
(4) D-Fructose 1,6-bisphosphate <=> D-Glyceraldehyde 3-phosphate. D-Fructose 1,6-bisphosphate <=> Glycerone phosphate + D-Glyceraldehyde 3-phosphate (R01068, EC 4.1.2.13). Catalysed by fructose-bisphosphate aldolase, class II: fbaA (SIO70_21820); fructose-bisphosphate aldolase, class I: SIO70_20345.

Citrate cycle, first carbon oxidation, oxaloacetate => 2-oxoglutarate (module M00010, complete in this genome):
(1) Oxaloacetate + Acetyl-CoA => Citrate. Citrate + CoA <=> Acetyl-CoA + H2O + Oxaloacetate (R00351, EC 2.3.3.1). Catalysed by citrate synthase: SIO70_31425.
(2) Citrate => Isocitrate. Citrate <=> cis-Aconitate + H2O (R01325, EC 4.2.1.3). Catalysed by aconitate hydratase: SIO70_11470; aconitate hydratase 2 / 2-methylisocitrate dehydratase: SIO70_07780. Then: Isocitrate <=> cis-Aconitate + H2O (R01900, EC 4.2.1.3). Catalysed by aconitate hydratase: SIO70_11470; aconitate hydratase 2 / 2-methylisocitrate dehydratase: SIO70_07780. Alternatively: Citrate <=> Isocitrate (R01324, EC 4.2.1.3). Catalysed by aconitate hydratase: SIO70_11470; aconitate hydratase 2 / 2-methylisocitrate dehydratase: SIO70_07780.
(3) Isocitrate => 2-Oxoglutarate. Isocitrate + NADP+ <=> Oxalosuccinate + NADPH + H+ (R01899, EC 1.1.1.42). Catalysed by isocitrate dehydrogenase: icd (SIO70_29415), SIO70_29420. Then: Oxalosuccinate <=> 2-Oxoglutarate + CO2 (R00268, EC 1.1.1.42). Catalysed by isocitrate dehydrogenase: icd, SIO70_29420. Alternatively: Isocitrate + NADP+ <=> 2-Oxoglutarate + CO2 + NADPH + H+ (R00267, EC 1.1.1.42). Catalysed by isocitrate dehydrogenase: icd, SIO70_29420.

Proline biosynthesis, glutamate => proline (module M00015, complete in this genome):
(1) L-Glutamate => L-Glutamyl 5-phosphate. ATP + L-Glutamate <=> ADP + L-Glutamyl 5-phosphate (R00239, EC 2.7.2.11). Catalysed by glutamate 5-kinase: proB (SIO70_30950).
(2) L-Glutamyl 5-phosphate => L-Glutamate 5-semialdehyde. L-Glutamate 5-semialdehyde + Orthophosphate + NADP+ <=> L-Glutamyl 5-phosphate + NADPH + H+ (R03313, EC 1.2.1.41). Catalysed by glutamate-5-semialdehyde dehydrogenase: SIO70_30945.
(3) L-Glutamate 5-semialdehyde => (S)-1-Pyrroline-5-carboxylate. L-Glutamate 5-semialdehyde <=> (S)-1-Pyrroline-5-carboxylate + H2O (R03314). Non-enzymatic.
(4) (S)-1-Pyrroline-5-carboxylate => L-Proline. L-Proline + NADP+ <=> (S)-1-Pyrroline-5-carboxylate + NADPH + H+ (R01251, EC 1.5.1.2). Catalysed by pyrroline-5-carboxylate reductase: proC (SIO70_04655).

Cysteine biosynthesis, serine => cysteine (module M00021, complete in this genome):
(1) L-Serine => O-Acetyl-L-serine. L-Serine + Acetyl-CoA <=> O-Acetyl-L-serine + CoA (R00586, EC 2.3.1.30). Catalysed by serine O-acetyltransferase: SIO70_12360.
(2) O-Acetyl-L-serine + Hydrogen sulfide => L-Cysteine. O-Acetyl-L-serine + Hydrogen sulfide <=> L-Cysteine + Acetate (R00897, EC 2.5.1.47). Catalysed by cysteine synthase: SIO70_18765.

Lysine biosynthesis, succinyl-DAP pathway, aspartate => lysine (module M00016, partly present):
(1) L-Aspartate => 4-Phospho-L-aspartate. Reaction R00480 (SIO70_17315, SIO70_31210, thrA), as in step 1 of module M00527.
(2) 4-Phospho-L-aspartate => L-Aspartate 4-semialdehyde. Reaction R02291 (SIO70_04110), as in step 2 of module M00527.
(3) L-Aspartate 4-semialdehyde => (2S,4S)-4-Hydroxy-2,3,4,5-tetrahydrodipicolinate. Reaction R10147 (dapA), as in step 3 of module M00527.
(4) (2S,4S)-4-Hydroxy-2,3,4,5-tetrahydrodipicolinate => 2,3,4,5-Tetrahydrodipicolinate. Reaction R04198 (dapB), as in step 4 of module M00527. Alternatively: Reaction R04199 (dapB), as in step 4 of module M00527.
(5) 2,3,4,5-Tetrahydrodipicolinate => N-Succinyl-2-L-amino-6-oxoheptanedioate. Succinyl-CoA + 2,3,4,5-Tetrahydrodipicolinate + H2O <=> CoA + N-Succinyl-2-L-amino-6-oxoheptanedioate (R04365, EC 2.3.1.117). Catalysed by 2,3,4,5-tetrahydropyridine-2,6-dicarboxylate N-succinyltransferase: SIO70_14665.
(6) N-Succinyl-2-L-amino-6-oxoheptanedioate => N-Succinyl-LL-2,6-diaminoheptanedioate. N-Succinyl-LL-2,6-diaminoheptanedioate + 2-Oxoglutarate <=> N-Succinyl-2-L-amino-6-oxoheptanedioate + L-Glutamate (R04475, EC 2.6.1.17). Catalysed by acetylornithine/N-succinyldiaminopimelate aminotransferase: SIO70_29205.
(7) N-Succinyl-LL-2,6-diaminoheptanedioate => LL-2,6-Diaminoheptanedioate. Reaction R02734. No gene is listed for this step.
(8) LL-2,6-Diaminoheptanedioate => meso-2,6-Diaminoheptanedioate. Reaction R02735 (dapF), as in step 6 of module M00527.
(9) meso-2,6-Diaminoheptanedioate => L-Lysine. Reaction R00451 (lysA), as in step 7 of module M00527.

Methionine biosynthesis, aspartate => homoserine => methionine (module M00017, partly present):
(1) L-Aspartate => 4-Phospho-L-aspartate. Reaction R00480 (SIO70_17315, SIO70_31210, thrA), as in step 1 of module M00527.
(2) 4-Phospho-L-aspartate => L-Aspartate 4-semialdehyde. Reaction R02291 (SIO70_04110), as in step 2 of module M00527.
(3) L-Aspartate 4-semialdehyde => L-Homoserine. Reaction R01773 (SIO70_11170, thrA), as in step 3 of module M00018. Alternatively: Reaction R01775 (SIO70_11170, thrA), as in step 3 of module M00018.
(4) L-Homoserine => O-Succinyl-L-homoserine. Succinyl-CoA + L-Homoserine <=> CoA + O-Succinyl-L-homoserine (R01777, EC 2.3.1.46). Catalysed by homoserine O-acetyltransferase/O-succinyltransferase: metX (SIO70_21515).
(5) O-Succinyl-L-homoserine => L-Cystathionine. Reaction R03260. No gene is listed for this step.
(6) From the product of step 3: L-Homoserine => O-Phospho-L-homoserine. Reaction R01771 (SIO70_17215), as in step 4 of module M00018.
(7) O-Phospho-L-homoserine => L-Cystathionine. Reaction R13363. No gene is listed for this step.
(8) L-Cystathionine => L-Homocysteine. L-Cystathionine + H2O <=> L-Homocysteine + Ammonia + Pyruvate (R01286, EC 4.4.1.13). Catalysed by cysteine-S-conjugate beta-lyase: SIO70_03895, SIO70_20635.
(9) L-Homocysteine => L-Methionine. 5-Methyltetrahydrofolate + L-Homocysteine <=> Tetrahydrofolate + L-Methionine (R00946, EC 2.1.1.13). Catalysed by 5-methyltetrahydrofolate--homocysteine methyltransferase: metH (SIO70_05725), SIO70_05730. Alternatively: 5-Methyltetrahydropteroyltri-L-glutamate + L-Homocysteine <=> Tetrahydropteroyltri-L-glutamate + L-Methionine (R04405, EC 2.1.1.14). Catalysed by 5-methyltetrahydropteroyltriglutamate--homocysteine methyltransferase: metE (SIO70_28860).

Arginine biosynthesis, glutamate => acetylcitrulline => arginine (module M00845, partly present):
(1) L-Glutamate => N-Acetyl-L-glutamate. Reaction R00259. No gene is listed for this step.
(2) N-Acetyl-L-glutamate => N-Acetyl-L-glutamate 5-phosphate. ATP + N-Acetyl-L-glutamate <=> ADP + N-Acetyl-L-glutamate 5-phosphate (R02649, EC 2.7.2.8). Catalysed by acetylglutamate kinase: argB (SIO70_29195).
(3) N-Acetyl-L-glutamate 5-phosphate => N-Acetyl-L-glutamate 5-semialdehyde. N-Acetyl-L-glutamate 5-semialdehyde + Orthophosphate + NADP+ <=> N-Acetyl-L-glutamate 5-phosphate + NADPH + H+ (R03443, EC 1.2.1.38). Catalysed by N-acetyl-gamma-glutamyl-phosphate reductase: argC (SIO70_29210).
(4) N-Acetyl-L-glutamate 5-semialdehyde => N-Acetylornithine. N-Acetylornithine + 2-Oxoglutarate <=> N-Acetyl-L-glutamate 5-semialdehyde + L-Glutamate (R02283, EC 2.6.1.11). Catalysed by acetylornithine/N-succinyldiaminopimelate aminotransferase: SIO70_29205.
(5) N-Acetylornithine + Carbamoyl phosphate => N-Acetyl-L-citrulline. Reaction R07245. No gene is listed for this step.
(6) N-Acetyl-L-citrulline => L-Citrulline. N-Acetyl-L-citrulline + H2O <=> Acetate + L-Citrulline (R09107, EC 3.5.1.16). Catalysed by acetylornithine deacetylase: SIO70_29190.
(7) L-Citrulline + L-Aspartate => N-(L-Arginino)succinate. ATP + L-Citrulline + L-Aspartate <=> AMP + Diphosphate + N-(L-Arginino)succinate (R01954, EC 6.3.4.5). Catalysed by argininosuccinate synthase: SIO70_29215.
(8) N-(L-Arginino)succinate => L-Arginine + Fumarate. N-(L-Arginino)succinate <=> Fumarate + L-Arginine (R01086, EC 4.3.2.1). Catalysed by argininosuccinate lyase: argH (SIO70_29185).

Shikimate pathway, phosphoenolpyruvate + erythrose-4P => chorismate (module M00022, partly present):
(1) Phosphoenolpyruvate + D-Erythrose 4-phosphate => 2-Dehydro-3-deoxy-D-arabino-heptonate 7-phosphate. Reaction R01826. No gene is listed for this step.
(2) 2-Dehydro-3-deoxy-D-arabino-heptonate 7-phosphate => 3-Dehydroquinate. 2-Dehydro-3-deoxy-D-arabino-heptonate 7-phosphate <=> 3-Dehydroquinate + Orthophosphate (R03083, EC 4.2.3.4). Catalysed by 3-dehydroquinate synthase: aroB (SIO70_11085), SIO70_33060.
(3) 3-Dehydroquinate => 3-Dehydroshikimate. 3-Dehydroquinate <=> 3-Dehydroshikimate + H2O (R03084, EC 4.2.1.10). Catalysed by 3-dehydroquinate dehydratase II: aroQ (SIO70_12675).
(4) 3-Dehydroshikimate => Shikimate. Reaction R02413. No gene is listed for this step.
(5) Shikimate => Shikimate 3-phosphate. ATP + Shikimate <=> ADP + Shikimate 3-phosphate (R02412, EC 2.7.1.71). Catalysed by shikimate kinase: SIO70_27660.
(6) Shikimate 3-phosphate => 5-O-(1-Carboxyvinyl)-3-phosphoshikimate. Phosphoenolpyruvate + Shikimate 3-phosphate <=> Orthophosphate + 5-O-(1-Carboxyvinyl)-3-phosphoshikimate (R03460, EC 2.5.1.19). Catalysed by 3-phosphoshikimate 1-carboxyvinyltransferase: aroA (SIO70_11090).
(7) 5-O-(1-Carboxyvinyl)-3-phosphoshikimate => Chorismate. 5-O-(1-Carboxyvinyl)-3-phosphoshikimate <=> Chorismate + Orthophosphate (R01714, EC 4.2.3.5). Catalysed by chorismate synthase: SIO70_11095.

Phenylalanine biosynthesis, chorismate => phenylpyruvate => phenylalanine (module M00024, partly present):
(1) Chorismate <=> Prephenate (R01715, EC 5.4.99.5). Catalysed by chorismate mutase: SIO70_11080.
(2) Prephenate => Phenylpyruvate. Prephenate <=> Phenylpyruvate + H2O + CO2 (R01373, EC 4.2.1.51). Catalysed by prephenate dehydratase: SIO70_11065.
(3) Phenylpyruvate => L-Phenylalanine. L-Phenylalanine + 2-Oxoglutarate <=> Phenylpyruvate + L-Glutamate (R00694, EC 2.6.1.1, 2.6.1.9). Catalysed by aspartate aminotransferase: SIO70_04485, SIO70_09400, SIO70_27590; histidinol-phosphate aminotransferase: SIO70_01130, hisC.

Tyrosine biosynthesis, chorismate => HPP => tyrosine (module M00025, partly present):
(1) Chorismate => Prephenate. Reaction R01715 (SIO70_11080), as in step 1 of module M00024.
(2) Prephenate => 3-(4-Hydroxyphenyl)pyruvate. Prephenate + NAD+ <=> 3-(4-Hydroxyphenyl)pyruvate + CO2 + NADH + H+ (R01728, EC 1.3.1.12). Catalysed by prephenate dehydrogenase: SIO70_11075.
(3) 3-(4-Hydroxyphenyl)pyruvate => L-Tyrosine. L-Tyrosine + 2-Oxoglutarate <=> 3-(4-Hydroxyphenyl)pyruvate + L-Glutamate (R00734, EC 2.6.1.1, 2.6.1.9). Catalysed by aspartate aminotransferase: SIO70_04485, SIO70_09400, SIO70_27590; histidinol-phosphate aminotransferase: SIO70_01130, hisC.

Isoleucine biosynthesis, pyruvate => 2-oxobutanoate (module M00535, partly present):
(1) Pyruvate => (R)-2-Methylmalate. Reaction R07399. No gene is listed for this step.
(2) (R)-2-Methylmalate => 2-Methylmaleate. (R)-2-Methylmalate <=> 2-Methylmaleate + H2O (R03896, EC 4.2.1.35). Catalysed by 3-isopropylmalate/(R)-2-methylmalate dehydratase large subunit: leuC (SIO70_11305); 3-isopropylmalate/(R)-2-methylmalate dehydratase small subunit: leuD (SIO70_11315).
(3) 2-Methylmaleate => D-erythro-3-Methylmalate. 2-Methylmaleate + H2O <=> D-erythro-3-Methylmalate (R03898, EC 4.2.1.35). Catalysed by 3-isopropylmalate/(R)-2-methylmalate dehydratase large subunit: leuC; 3-isopropylmalate/(R)-2-methylmalate dehydratase small subunit: leuD.
(4) D-erythro-3-Methylmalate => 2-Oxobutanoate. 2-Oxobutanoate + CO2 + NADH + H+ <=> D-erythro-3-Methylmalate + NAD+ (R00994, EC 1.1.1.85). Catalysed by 3-isopropylmalate dehydrogenase: leuB (SIO70_11320).

Cysteine biosynthesis, methionine => cysteine (module M00609, partly present):
(1) L-Methionine => S-Adenosyl-L-methionine. Orthophosphate + Diphosphate + S-Adenosyl-L-methionine <=> ATP + L-Methionine + H2O (R00177, EC 2.5.1.6). Catalysed by S-adenosylmethionine synthetase: metK (SIO70_21700).
(2) S-Adenosyl-L-methionine => S-Adenosyl-L-homocysteine. Reaction R10404. No gene is listed for this step.
(3) S-Adenosyl-L-homocysteine => S-Ribosyl-L-homocysteine. S-Adenosyl-L-homocysteine + H2O <=> S-Ribosyl-L-homocysteine + Adenine (R00194, EC 3.2.2.9). Catalysed by adenosylhomocysteine nucleosidase: SIO70_18695.
(4) S-Ribosyl-L-homocysteine => L-Homocysteine. Reaction R01291. No gene is listed for this step.
(5) L-Homocysteine => L-Cystathionine. Reaction R10305. No gene is listed for this step.
(6) L-Cystathionine => L-Cysteine. L-Cystathionine + H2O <=> L-Cysteine + Ammonia + 2-Oxobutanoate (R01001, EC 4.4.1.1). Catalysed by cystathionine gamma-lyase / homocysteine desulfhydrase: SIO70_11175.

Serine biosynthesis, glycerate-3P => serine (module M00020, partly present):
(1) 3-Phospho-D-glycerate <=> 3-Phosphonooxypyruvate. 3-Phospho-D-glycerate + NAD+ <=> 3-Phosphonooxypyruvate + NADH + H+ (R01513, EC 1.1.1.95). Catalysed by D-3-phosphoglycerate dehydrogenase / 2-oxoglutarate reductase: SIO70_07490, serA (SIO70_21395).
(2) 3-Phosphonooxypyruvate <=> O-Phospho-L-serine. O-Phospho-L-serine + 2-Oxoglutarate <=> 3-Phosphonooxypyruvate + L-Glutamate (R04173, EC 2.6.1.52). Catalysed by phosphoserine aminotransferase: serC (SIO70_07040).
(3) O-Phospho-L-serine => L-Serine. Reaction R00582. No gene is listed for this step.

Further reactions:
  L-Threonine => 2-Oxobutanoate. L-Threonine <=> 2-Oxobutanoate + Ammonia (R00996, EC 4.3.1.19). Catalysed by threonine dehydratase: ilvA (SIO70_11000).
  N-Acetylornithine => L-Ornithine. N-Acetylornithine + H2O <=> Acetate + L-Ornithine (R00669, EC 3.5.1.16). Catalysed by acetylornithine deacetylase: SIO70_29190.
  L-Arginine => L-Ornithine + Urea. L-Arginine + H2O <=> L-Ornithine + Urea (R00551, EC 3.5.3.1). Catalysed by arginase: SIO70_27745.
  L-Arogenate => L-Phenylalanine. L-Arogenate <=> L-Phenylalanine + H2O + CO2 (R00691, EC 4.2.1.51). Catalysed by prephenate dehydratase: SIO70_11065.
  L-Serine + L-Homocysteine => L-Cystathionine. L-Serine + L-Homocysteine <=> L-Cystathionine + H2O (R01290, EC 4.2.1.22). Catalysed by cystathionine beta-synthase: SIO70_21810.
  D-Ribose 5-phosphate => 5-Phospho-alpha-D-ribose 1-diphosphate. ATP + D-Ribose 5-phosphate <=> AMP + 5-Phospho-alpha-D-ribose 1-diphosphate (R01049, EC 2.7.6.1). Catalysed by ribose-phosphate pyrophosphokinase: prs (SIO70_03325), SIO70_08945.
  3-Methyl-2-oxobutanoic acid => alpha-Isopropylmalate. alpha-Isopropylmalate + CoA <=> Acetyl-CoA + 3-Methyl-2-oxobutanoic acid + H2O (R01213, EC 2.3.3.13). Catalysed by 2-isopropylmalate synthase: SIO70_11325.
  alpha-Isopropylmalate => (2R,3S)-3-Isopropylmalate. (2R,3S)-3-Isopropylmalate <=> alpha-Isopropylmalate (R10170, EC 4.2.1.33). Catalysed by 3-isopropylmalate/(R)-2-methylmalate dehydratase large subunit: leuC; 3-isopropylmalate/(R)-2-methylmalate dehydratase small subunit: leuD.
  (2R,3S)-3-Isopropylmalate => 4-Methyl-2-oxopentanoate. (2R,3S)-3-Isopropylmalate + NAD+ <=> 4-Methyl-2-oxopentanoate + CO2 + NADH + H+ (R10052, EC 1.1.1.85). Catalysed by 3-isopropylmalate dehydrogenase: leuB.
  L-Aspartate <=> Oxaloacetate. L-Aspartate + 2-Oxoglutarate <=> Oxaloacetate + L-Glutamate (R00355, EC 2.6.1.1). Catalysed by aspartate aminotransferase: SIO70_04485, SIO70_09400, SIO70_27590.
  L-Aspartate => L-Asparagine. ATP + L-Aspartate + L-Glutamine + H2O <=> AMP + Diphosphate + L-Asparagine + L-Glutamate (R00578, EC 6.3.5.4). Catalysed by asparagine synthase (glutamine-hydrolysing): SIO70_26015.
  L-Glutamate => L-Glutamine. ATP + L-Glutamate + Ammonia <=> ADP + Orthophosphate + L-Glutamine (R00253, EC 6.3.1.2). Catalysed by glutamine synthetase: SIO70_09475.
  L-Glutamine => L-Glutamate. 2 L-Glutamate + NADP+ <=> L-Glutamine + 2-Oxoglutarate + NADPH + H+ (R00114, EC 1.4.1.13). Catalysed by glutamate synthase (NADPH) large chain: gltB (SIO70_05000); glutamate synthase (NADPH) small chain: SIO70_05005.
  L-Threonine <=> Glycine. L-Threonine <=> Glycine + Acetaldehyde (R00751, EC 4.1.2.48). Catalysed by threonine aldolase: SIO70_02200, SIO70_27475.
  Glycine <=> L-Serine. 5,10-Methylenetetrahydrofolate + Glycine + H2O <=> Tetrahydrofolate + L-Serine (R00945, EC 2.1.2.1). Catalysed by glycine hydroxymethyltransferase: glyA (SIO70_33215).
  L-Serine => Pyruvate. L-Serine <=> Pyruvate + Ammonia (R00220, EC 4.3.1.17, 4.3.1.19). Catalysed by L-serine dehydratase: SIO70_27495; threonine dehydratase: ilvA.
  (S)-1-Pyrroline-5-carboxylate => L-Proline. L-Proline + NAD+ <=> (S)-1-Pyrroline-5-carboxylate + NADH + H+ (R01248, EC 1.5.1.2). Catalysed by pyrroline-5-carboxylate reductase: proC.
  O-Phospho-L-serine => L-Cysteine. O-Phospho-L-serine + Hydrogen sulfide <=> L-Cysteine + Orthophosphate (R07274, EC 2.5.1.47). Catalysed by cysteine synthase: SIO70_18765.
  O-Acetyl-L-serine => S-Sulfo-L-cysteine. O-Acetyl-L-serine + Thiosulfate <=> S-Sulfo-L-cysteine + Acetate (R03132, EC 2.5.1.144). Catalysed by S-sulfo-L-cysteine synthase (O-acetyl-L-serine-dependent): cysM (SIO70_12355).
  L-Histidinol => L-Histidine. L-Histidinol + 2 NAD+ + H2O <=> L-Histidine + 2 NADH + 2 H+ (R01158, EC 1.1.1.23). Catalysed by histidinol dehydrogenase: hisD.
  L-Leucine <=> 4-Methyl-2-oxopentanoate. L-Leucine + 2-Oxoglutarate <=> 4-Methyl-2-oxopentanoate + L-Glutamate (R01090, EC 2.6.1.42). Catalysed by branched-chain amino acid aminotransferase: SIO70_09205, SIO70_10980, SIO70_31670.

Modules complete in this genome:
  Lysine biosynthesis, DAP aminotransferase pathway, aspartate => lysine (M00527)
  Valine/isoleucine biosynthesis, pyruvate => valine / 2-oxobutanoate => isoleucine (M00019)
  Cysteine biosynthesis, serine => cysteine (M00021)
  Tryptophan biosynthesis, chorismate => tryptophan (M00023)
  Histidine biosynthesis, PRPP => histidine (M00026)
  Formaldehyde assimilation, ribulose monophosphate pathway (M00345)
  Citrate cycle, first carbon oxidation, oxaloacetate => 2-oxoglutarate (M00010)
  Glycolysis, core module involving three-carbon compounds (M00002)
  PRPP biosynthesis, ribose-5P => PRPP (M00005)
  Pentose phosphate pathway, non-oxidative phase, fructose-6P => ribose-5P (M00007)
  Proline biosynthesis, glutamate => proline (M00015)
  Threonine biosynthesis, aspartate => homoserine => threonine (M00018)
  Isoleucine biosynthesis, threonine => 2-oxobutanoate => isoleucine (M00570)
  Pentose phosphate pathway, archaea, fructose-6P => ribose-5P (M00580)
  Leucine biosynthesis, 2-oxoisovalerate => 2-oxoisocaproate (M00432)
